One subsystem of SRR9222511.asm1 (Gibbons-Lab/2021_microbiome_course_data), a genome-scale metabolic model of an organism or community that the file does not name: 8 reactions and 19 genes.
The model file names no subsystems; reactions are grouped by the subsystem or pathway that their identifiers have in BiGG, VMH, KEGG or MetaCyc, so a group may be only a fragment of its pathway.

- L-Glutamine + H2O -> L-Glutamate + Ammonium in the periplasm. Glutaminase (EC 1.4.1.13, 1.4.7.1, 3.5.1.2, 3.5.1.38, 4.3.3.6, 6.3.4.2, 6.3.5.2, 6.3.5.4, 6.3.5.5), encoded by k141_2289_2 or k141_2670_44. Rhea 15889, 15890; KEGG R00256; MetaNetX MNXR100030.
- ATP + L-Glutamate + Ammonium -> ADP + L-Glutamine + H+ + Phosphate in the cytosol. Glutamine synthetase (EC 6.3.1.2), encoded by k141_297_86. Rhea 16169, 16170; KEGG R00253; MetaNetX MNXR100024.
- L-Glutamine + H2O -> L-Glutamate + Ammonium in the cytosol. Glutaminase (EC 1.4.1.13, 1.4.7.1, 3.5.1.2, 3.5.1.38, 4.3.3.6, 6.3.4.2, 6.3.5.2, 6.3.5.4, 6.3.5.5), encoded by k141_1192_1 or k141_1334_1 or k141_1575_102 or k141_2156_12 or k141_2289_2 or k141_2609_57 or k141_292_123 or k141_292_124 or k141_292_131. Rhea 15889, 15890; KEGG R00256; MetaNetX MNXR100030.
- L-Glutamate + H+ -> 4-Aminobutanoate + CO2 in the cytosol. Glutamate Decarboxylase (EC 4.1.1.15), encoded by k141_1575_103 or k141_2092_97. Rhea 17785, 17786; KEGG R00261; MetaNetX MNXR95942.
- L-Glutamate + H2O + Nicotinamide adenine dinucleotide <-> 2-Oxoglutarate + H+ + Nicotinamide adenine dinucleotide - reduced + Ammonium in the cytosol. Glutamate dehydrogenase  NAD (EC 1.4.1.2, 1.4.1.3, 1.4.1.4), encoded by k141_1645_1 or k141_297_55. Rhea 15133, 15134; KEGG R00243; MetaNetX MNXR100085.
- L-Glutamate + H2O + Nicotinamide adenine dinucleotide phosphate <-> 2-Oxoglutarate + H+ + Nicotinamide adenine dinucleotide phosphate - reduced + Ammonium in the cytosol. Glutamate dehydrogenase (NADP) (EC 1.4.1.13, 1.4.1.3, 1.4.1.4), encoded by k141_297_55 or k141_297_65 or (k141_2156_12 and k141_292_129). Rhea 11612, 11613; KEGG R00248; MetaNetX MNXR100086.
- 2-Oxoglutarate + L-Glutamine + H+ + Nicotinamide adenine dinucleotide - reduced -> 2 L-Glutamate + Nicotinamide adenine dinucleotide in the cytosol. Glutamate synthase  NADH2 (EC 1.4.1.14), encoded by k141_2156_12 or k141_292_129 or k141_401_11 or (k141_292_129 and k141_292_130). Rhea 13753, 13754; KEGG R00093; MetaNetX MNXR100289.
- 2-Oxoglutarate + L-Glutamine + H+ + Nicotinamide adenine dinucleotide phosphate - reduced -> 2 L-Glutamate + Nicotinamide adenine dinucleotide phosphate in the cytosol. Glutamate synthase (NADPH) (EC 1.4.1.13), encoded by k141_2156_12 or k141_292_129 or k141_401_11 or (k141_2156_12 and k141_292_129) or (k141_292_129 and k141_292_130). Rhea 15501, 15502; KEGG R00114; MetaNetX MNXR100291.

Genes: k141_297_86, k141_1575_103, k141_2092_97, k141_1645_1, k141_297_55, k141_297_65, k141_2156_12, k141_292_129, k141_1192_1, k141_1334_1, k141_1575_102, k141_2289_2, k141_2609_57, k141_292_123, k141_292_124, k141_292_131, k141_2670_44, k141_401_11, k141_292_130

Subsystem: Glutamate metabolism